A KEGG organism pathway
Organism: Haloplanus rubicundus CBA1113 (Prokaryotes > Archaea > Methanobacteriota > Haloplanus)
Genes are placed on KEGG's reference pathway by orthology. The organism may not use every step.

Reaction sequence 1
1. Phosphoenolpyruvate + CO2 => Oxaloacetate. Orthophosphate + Oxaloacetate <=> H2O + Phosphoenolpyruvate + CO2 (R00345, EC 4.1.1.31). Catalysed by phosphoenolpyruvate carboxylase: DU500_01395.
2. Oxaloacetate => (S)-Malate. (S)-Malate + NAD+ <=> Oxaloacetate + NADH + H+ (R00342, EC 1.1.1.37). Catalysed by malate dehydrogenase: DU500_02885.

Further reactions
- 3-Phospho-D-glycerate => 3-Phospho-D-glyceroyl phosphate. ATP + 3-Phospho-D-glycerate <=> ADP + 3-Phospho-D-glyceroyl phosphate (R01512, EC 2.7.2.3). Catalysed by phosphoglycerate kinase: DU500_01375.
- 3-Phospho-D-glyceroyl phosphate => D-Glyceraldehyde 3-phosphate. D-Glyceraldehyde 3-phosphate + Orthophosphate + NAD+ <=> 3-Phospho-D-glyceroyl phosphate + NADH + H+ (R01061, EC 1.2.1.59). Catalysed by glyceraldehyde-3-phosphate dehydrogenase (NAD(P)+) (phosphorylating): DU500_01365, DU500_03125.
- 3-Phospho-D-glyceroyl phosphate => D-Glyceraldehyde 3-phosphate. D-Glyceraldehyde 3-phosphate + Orthophosphate + NADP+ <=> 3-Phospho-D-glyceroyl phosphate + NADPH + H+ (R01063, EC 1.2.1.59). Catalysed by glyceraldehyde-3-phosphate dehydrogenase (NAD(P)+) (phosphorylating): DU500_01365, DU500_03125.
- D-Glyceraldehyde 3-phosphate <=> Glycerone phosphate (R01015, EC 5.3.1.1). Catalysed by triosephosphate isomerase (TIM): tpiA (DU500_09305).
- D-Glyceraldehyde 3-phosphate + Glycerone phosphate => D-Fructose 1,6-bisphosphate. D-Fructose 1,6-bisphosphate <=> Glycerone phosphate + D-Glyceraldehyde 3-phosphate (R01068, EC 4.1.2.13). Catalysed by fructose-bisphosphate aldolase, class I: DU500_12945.
- D-Fructose 1,6-bisphosphate => D-Fructose 6-phosphate. D-Fructose 1,6-bisphosphate + H2O <=> D-Fructose 6-phosphate + Orthophosphate (R00762, EC 3.1.3.11). Catalysed by fructose-1,6-bisphosphatase I: DU500_12940.
- D-Erythrose 4-phosphate + Glycerone phosphate => Sedoheptulose 1,7-bisphosphate. Sedoheptulose 1,7-bisphosphate <=> Glycerone phosphate + D-Erythrose 4-phosphate (R01829, EC 4.1.2.13). Catalysed by fructose-bisphosphate aldolase, class I: DU500_12945.
- D-Ribose 5-phosphate <=> D-Ribulose 5-phosphate (R01056, EC 5.3.1.6). Catalysed by ribose 5-phosphate isomerase A: DU500_02760.
- (S)-Malate <=> Pyruvate + CO2. (S)-Malate + NADP+ <=> Pyruvate + CO2 + NADPH + H+ (R00216, EC 1.1.1.40). Catalysed by malate dehydrogenase (oxaloacetate-decarboxylating)(NADP+): DU500_14285, DU500_16320.

The pathway described above: Carbon fixation in photosynthetic organisms - Haloplanus rubicundus CBA1113
KEGG pathway haj00710
Class: Metabolism > Energy metabolism

Modules complete in this genome
- CAM (Crassulacean acid metabolism), dark (M00168)
